De Novo Triacylglycerol Biosynthesis TG(18:1(11Z)/20:3(5Z,8Z,11Z)/22:4(7Z,10Z,13Z,16Z)) (SMP0021877, PW022752)

Organism: Homo sapiens
Category: Metabolic

Summary
A triglyceride (TG, triacylglycerol, TAG, or triacylglyceride) is an ester derived from glycerol and three fatty acids. Triglycerides are the main constituents of body fat in humans and other animals, as well as vegetable fat. They are also present in the blood to enable the bidirectional transference of adipose fat and blood glucose from the liver, and are a major component of human skin oils. (Wikipedia) De novo biosynthesis of triglycerides is also known as the phosphatidic acid pathway, and it is mainly associated with the liver and adipose tissue. All membrane-localized enzymes are coloured dark green in the image. First, dihydroxyacetone phosphate (or glycerone phosphate) from glycolysis is used by the cytosolic enzyme glycerol-3-phosphate dehydrogenase [NAD(+)] to synthesize sn-glycerol 3-phosphate. Second, the mitochondrial outer membrane enzyme glycerol-3-phosphate acyltransferase esterifies an acyl-group to the sn-1 position of sn-glycerol 3-phosphate to form 1-acyl-sn-glycerol 3-phosphate (lysophosphatidic acid or LPA). The next three steps are localized to the endoplasmic reticulum membrane. The enzyme 1-acyl-sn-glycerol-3-phosphate acyltransferase converts LPA into phosphatidic acid (1,2-diacyl-sn-glycerol 3-phosphate) by esterifying an acyl-group to the sn-2 position of the glycerol backbone. Next, magnesium-dependent phosphatidate phosphatase catalyzes the conversion of phosphatidic acid into diacylglycerol. Last, the enzyme diacylglycerol O-acyltransferase synthesizes triacylglycerol from diacylglycerol and a fatty acyl-CoA.

Proteins
Glycerol-3-phosphate acyltransferase 1, mitochondrial (GPAM, Q9HCL2); Glycerol-3-phosphate dehydrogenase [NAD(+)], cytoplasmic (GPD1, P21695); 1-acyl-sn-glycerol-3-phosphate acyltransferase alpha (AGPAT1, Q99943); Diacylglycerol O-acyltransferase 1 (DGAT1, O75907); Phosphatidate phosphatase LPIN1 (LPIN1, Q14693)

Metabolites
Adrenoyl-CoA; Coenzyme A; DG(18:1(11Z)/20:3(5Z,8Z,11Z)/0:0); Dihydroxyacetone phosphate; Glycerol 3-phosphate; Hydrogen Ion; LPA(18:1(11Z)/0:0); Meadoyl-CoA; NAD; NADH; PA(18:1(11Z)/20:3(5Z,8Z,11Z)); Phosphate; TG(18:1(11Z)/20:3(5Z,8Z,11Z)/22:4(7Z,10Z,13Z,16Z)); Water; cis-Vaccenoyl-CoA

Reactions
1. NADH + Dihydroxyacetone phosphate + Hydrogen Ion => NAD + Glycerol 3-phosphate; catalysed by Glycerol-3-phosphate dehydrogenase [NAD(+)], cytoplasmic (GPD1)
2. Glycerol 3-phosphate + cis-Vaccenoyl-CoA => Coenzyme A + LPA(18:1(11Z)/0:0); catalysed by Glycerol-3-phosphate acyltransferase 1, mitochondrial (GPAM)
3. Meadoyl-CoA + LPA(18:1(11Z)/0:0) => Coenzyme A + PA(18:1(11Z)/20:3(5Z,8Z,11Z)); catalysed by 1-acyl-sn-glycerol-3-phosphate acyltransferase alpha (AGPAT1)
4. Water + PA(18:1(11Z)/20:3(5Z,8Z,11Z)) => DG(18:1(11Z)/20:3(5Z,8Z,11Z)/0:0) + Phosphate; catalysed by Phosphatidate phosphatase LPIN1 (LPIN1)
5. DG(18:1(11Z)/20:3(5Z,8Z,11Z)/0:0) + Adrenoyl-CoA => Coenzyme A + TG(18:1(11Z)/20:3(5Z,8Z,11Z)/22:4(7Z,10Z,13Z,16Z)); catalysed by Diacylglycerol O-acyltransferase 1 (DGAT1)

Linked pathways
Glycolysis via Dihydroxyacetone phosphate

References
PMID 18238778, PMID 21873652, PMID 16214399, PMID 8944226, PMID 24549054, PMID 7772607, PMID 14702039, PMID 17974005